Biosynthesis of ansamycins in Mycobacterium paraintracellulare
Subsystem of 1138383.25 (emmamglass/ProbioticsAndWomensHealth), a genome-scale metabolic model of Mycobacterium paraintracellulare. It holds 3 reactions and 6 genes.
The model file names no subsystems; reactions are grouped by the subsystem or pathway that their identifiers have in BiGG, VMH, KEGG or MetaCyc, so a group may be only a fragment of its pathway.
Gene identifiers with a prefix, such as rfa:A3L23_04943, appear to be sequence matches in KEGG and can belong to other species.

- Aminofructose 6-phosphate + ribose-5-phosphate <=> Iminoerythrose 4-phosphate + Sedoheptulose7-phosphate in the cytosol. 1-deoxy-1-imino-D-erythrose 4-phosphate synthase (EC 2.2.1.1), encoded by rfa:A3L23_04943 or mit:OCO_31820 or apv:Apar_0129.
- N-demethyl-AP-3 + S-Adenosyl-L-methionine <=> C15003P3 + S-Adenosyl-homocysteine + H+ in the cytosol. S-adenosyl-L-methionine:N-demethylansamitocin-P-3 N-methyltransferase (EC 2.1.1.-), encoded by apre:CNX65_16190 or ami:Amir_3182.
- Isobutyryl-CoA + N-desmethyl-4,5-desepoxy-maytansinol <=> N-demethyl--4,5-desepoxy-ansamitocin P-3 + CoA in the cytosol. R09854, encoded by apre:CNX65_16235.

Genes: rfa:A3L23_04943, mit:OCO_31820, apv:Apar_0129, apre:CNX65_16190, ami:Amir_3182, apre:CNX65_16235